# De Novo Triacylglycerol Biosynthesis TG(a-21:0/22:0/i-20:0) (SMP0038209, PW039113)

Organism: Homo sapiens
Category: Metabolic

## Steps
1. NADH + Dihydroxyacetone phosphate + Hydrogen Ion => NAD + Glycerol 3-phosphate; catalyst: Glycerol-3-phosphate dehydrogenase [NAD(+)], cytoplasmic (GPD1)
2. Anteisoheneicosanoyl-CoA + Glycerol 3-phosphate => Coenzyme A + LPA(a-21:0/0:0); catalyst: Glycerol-3-phosphate acyltransferase 1, mitochondrial (GPAM)
3. Docosanoyl-CoA + LPA(a-21:0/0:0) => Coenzyme A + PA(a-21:0/22:0); catalyst: 1-acyl-sn-glycerol-3-phosphate acyltransferase alpha (AGPAT1)
4. Water + PA(a-21:0/22:0) => DG(a-21:0/22:0/0:0) + Phosphate; catalyst: Phosphatidate phosphatase LPIN1 (LPIN1)
5. Isoeicosanoyl-CoA + DG(a-21:0/22:0/0:0) => Coenzyme A + TG(a-21:0/22:0/i-20:0); catalyst: Diacylglycerol O-acyltransferase 1 (DGAT1)

## Linked pathways
Glycolysis via Dihydroxyacetone phosphate

## Proteins
Glycerol-3-phosphate acyltransferase 1, mitochondrial (GPAM, Q9HCL2); Glycerol-3-phosphate dehydrogenase [NAD(+)], cytoplasmic (GPD1, P21695); 1-acyl-sn-glycerol-3-phosphate acyltransferase alpha (AGPAT1, Q99943); Diacylglycerol O-acyltransferase 1 (DGAT1, O75907); Phosphatidate phosphatase LPIN1 (LPIN1, Q14693)

## Metabolites
Anteisoheneicosanoyl-CoA; Coenzyme A; DG(a-21:0/22:0/0:0); Dihydroxyacetone phosphate; Docosanoyl-CoA; Glycerol 3-phosphate; Hydrogen Ion; Isoeicosanoyl-CoA; LPA(a-21:0/0:0); NAD; NADH; PA(a-21:0/22:0); Phosphate; TG(a-21:0/22:0/i-20:0); Water

## Description
A triglyceride (TG, triacylglycerol, TAG, or triacylglyceride) is an ester derived from glycerol and three fatty acids. Triglycerides are the main constituents of body fat in humans and other animals, as well as vegetable fat. They are also present in the blood to enable the bidirectional transference of adipose fat and blood glucose from the liver, and are a major component of human skin oils. (Wikipedia) De novo biosynthesis of triglycerides is also known as the phosphatidic acid pathway, and it is mainly associated with the liver and adipose tissue. All membrane-localized enzymes are coloured dark green in the image. First, dihydroxyacetone phosphate (or glycerone phosphate) from glycolysis is used by the cytosolic enzyme glycerol-3-phosphate dehydrogenase [NAD(+)] to synthesize sn-glycerol 3-phosphate. Second, the mitochondrial outer membrane enzyme glycerol-3-phosphate acyltransferase esterifies an acyl-group to the sn-1 position of sn-glycerol 3-phosphate to form 1-acyl-sn-glycerol 3-phosphate (lysophosphatidic acid or LPA). The next three steps are localized to the endoplasmic reticulum membrane. The enzyme 1-acyl-sn-glycerol-3-phosphate acyltransferase converts LPA into phosphatidic acid (1,2-diacyl-sn-glycerol 3-phosphate) by esterifying an acyl-group to the sn-2 position of the glycerol backbone. Next, magnesium-dependent phosphatidate phosphatase catalyzes the conversion of phosphatidic acid into diacylglycerol. Last, the enzyme diacylglycerol O-acyltransferase synthesizes triacylglycerol from diacylglycerol and a fatty acyl-CoA.

## References
PMID 18238778, PMID 21873652, PMID 16214399, PMID 8944226, PMID 24549054, PMID 7772607, PMID 14702039, PMID 17974005